Fatty acid synthesis in Staphylococcus aureus M1510
Subsystem of AGORA2 Staphylococcus aureus M1510, a genome-scale metabolic model of Staphylococcus aureus M1510, version 2.01. It holds 124 reactions and 11 genes.

1. 2-methylpropionyl-ACPmalonyl-[acyl-carrier-protein] C-acyltransferase (decarboxylating) (3OAS2M3), EC 2.3.1.41
   2-methylpropionyl-ACP,isobutyryl-ACP + H+ + Malonyl-[acyl-carrier protein] -> 4-methyl-3-oxo-pentanoyl-ACP + acyl carrier protein + CO2  (cytosol)
   Genes: WWS_RS08410 and WWS_RS08415

2. 4-methyl-3-oxo-pentanoyl-ACPNADP+ oxidoreductase (3OAR4M5), EC 1.1.1.100
   4-methyl-3-oxo-pentanoyl-ACP + H+ + NADPH <-> 4-methyl-3-hydroxy-pentanoyl-ACP + NADP+  (cytosol)
   Genes: WWS_RS09945

3. 3-methylbutanoyl-ACPmalonyl-[acyl-carrier-protein] C-acyltransferase (decarboxylating) (3OAS3M4), EC 2.3.1.41
   3-methylbutanoyl-ACP,isovaleryl-ACP + H+ + Malonyl-[acyl-carrier protein] -> 5-methyl-3-oxo-hexanoyl-ACP + acyl carrier protein + CO2  (cytosol)
   Genes: WWS_RS08415 and WWS_RS08410

4. 5-methyl-3-oxo-hexanoyl-ACPNADP+ oxidoreductase (3OAR5M6), EC 1.1.1.100
   5-methyl-3-oxo-hexanoyl-ACP + H+ + NADPH <-> 5-methyl-3-hydroxy-hexanoyl-ACP + NADP+  (cytosol)
   Genes: WWS_RS09945

5. 5-methyl-3-hydroxy-hexanoyl-ACP hydro-lyase (3HAD5M6), EC 4.2.1.59
   5-methyl-3-hydroxy-hexanoyl-ACP -> 5-methyl-trans-hex-2-enoyl-ACP + H2O  (cytosol)

6. 5-methyl-trans-hex-2-enoyl-ACPNAD+ oxidoreductase (A-specific) (EAR5M6x), EC 1.3.1.9
   5-methyl-trans-hex-2-enoyl-ACP + H+ + NADH -> 5-methyl-hexanoyl-ACP + NAD+  (cytosol)
   Genes: WWS_RS08545

7. 5-methyl-hexanoyl-ACPmalonyl-[acyl-carrier-protein] C-acyltransferase (decarboxylating) (3OAS5M6), EC 2.3.1.41
   5-methyl-hexanoyl-ACP + H+ + Malonyl-[acyl-carrier protein] -> 7-methyl-3-oxo-octanoyl-ACP + acyl carrier protein + CO2  (cytosol)
   Genes: WWS_RS08415 and WWS_RS08410

8. 7-methyl-3-oxo-octanoyl-ACPNADP+ oxidoreductase (3OAR7M8), EC 1.1.1.100
   7-methyl-3-oxo-octanoyl-ACP + H+ + NADPH <-> 7-methyl-3-hydroxy-octanoyl-ACP + NADP+  (cytosol)
   Genes: WWS_RS09945

9. 7-methyl-3-hydroxy-octanoyl-ACP hydro-lyase (3HAD7M8), EC 4.2.1.59
   7-methyl-3-hydroxy-octanoyl-ACP -> 7-methyl-trans-oct-2-enoyl-ACP + H2O  (cytosol)

10. 7-methyl-trans-oct-2-enoyl-ACPNAD+ oxidoreductase (A-specific) (EAR7M8x), EC 1.3.1.9
   7-methyl-trans-oct-2-enoyl-ACP + H+ + NADH -> 7-methyl-octanoyl-ACP + NAD+  (cytosol)
   Genes: WWS_RS08545

11. 7-methyl-octanoyl-ACPmalonyl-[acyl-carrier-protein] C-acyltransferase (decarboxylating) (3OAS7M8), EC 2.3.1.41
   7-methyl-octanoyl-ACP + H+ + Malonyl-[acyl-carrier protein] -> 9-methyl-3-oxo-decanoyl-ACP + acyl carrier protein + CO2  (cytosol)
   Genes: WWS_RS08410 and WWS_RS08415

12. 9-methyl-3-oxo-decanoyl-ACPNADP+ oxidoreductase (3OAR9M10), EC 1.1.1.100
   9-methyl-3-oxo-decanoyl-ACP + H+ + NADPH <-> 9-methyl-3-hydroxy-decanoyl-ACP + NADP+  (cytosol)
   Genes: WWS_RS09945

13. 9-methyl-3-hydroxy-decanoyl-ACP hydro-lyase (3HAD9M10), EC 4.2.1.59
   9-methyl-3-hydroxy-decanoyl-ACP -> 9-methyl-trans-dec-2-enoyl-ACP + H2O  (cytosol)

14. 9-methyl-trans-dec-2-enoyl-ACPNAD+ oxidoreductase (A-specific) (EAR9M10x), EC 1.3.1.9
   9-methyl-trans-dec-2-enoyl-ACP + H+ + NADH -> 9-methyl-decanoyl-ACP + NAD+  (cytosol)
   Genes: WWS_RS08545

15. 9-methyl-decanoyl-ACPmalonyl-[acyl-carrier-protein] C-acyltransferase (decarboxylating) (3OAS9M10), EC 2.3.1.41
   9-methyl-decanoyl-ACP + H+ + Malonyl-[acyl-carrier protein] -> 11-methyl-3-oxo-dodecanoyl-ACP + acyl carrier protein + CO2  (cytosol)
   Genes: WWS_RS08410 and WWS_RS08415

16. 11-methyl-3-oxo-dodecanoyl-ACPNADP+ oxidoreductase (3OAR11M12), EC 1.1.1.100
   11-methyl-3-oxo-dodecanoyl-ACP + H+ + NADPH <-> 11-methyl-3-hydroxy-dodecanoyl-ACP + NADP+  (cytosol)
   Genes: WWS_RS09945

17. 11-methyl-3-hydroxy-dodecanoyl-ACP hydro-lyase (3HAD11M12), EC 4.2.1.59
   11-methyl-3-hydroxy-dodecanoyl-ACP -> 11-methyl-trans-dodec-2-enoyl-ACP + H2O  (cytosol)

18. 11-methyl-trans-dodec-2-enoyl-ACPNAD+ oxidoreductase (A-specific) (EAR11M12x), EC 1.3.1.9
   11-methyl-trans-dodec-2-enoyl-ACP + H+ + NADH -> 11-methyl-dodecanoyl-ACP + NAD+  (cytosol)
   Genes: WWS_RS08545

19. 11-methyl-dodecanoyl-ACPmalonyl-[acyl-carrier-protein] C-acyltransferase (decarboxylating) (3OAS11M12), EC 2.3.1.41
   11-methyl-dodecanoyl-ACP + H+ + Malonyl-[acyl-carrier protein] -> 13-methyl-3-oxo-tetra-decanoyl-ACP + acyl carrier protein + CO2  (cytosol)
   Genes: WWS_RS08410 and WWS_RS08415

20. 13-methyl-3-oxo-tetra-decanoyl-ACPNADP+ oxidoreductase (3OAR13M14), EC 1.1.1.100
   13-methyl-3-oxo-tetra-decanoyl-ACP + H+ + NADPH <-> 13-methyl-3-hydroxy-tetra-decanoyl-ACP + NADP+  (cytosol)
   Genes: WWS_RS09945

21. 13-methyl-3-hydroxy-tetra-decanoyl-ACP hydro-lyase (3HAD13M14), EC 4.2.1.59
   13-methyl-3-hydroxy-tetra-decanoyl-ACP -> 13-methyl-trans-tetra-dec-2-enoyl-ACP + H2O  (cytosol)

22. 13-methyl-trans-tetra-dec-2-enoyl-ACPNAD+ oxidoreductase (A-specific) (EAR13M14x), EC 1.3.1.9
   13-methyl-trans-tetra-dec-2-enoyl-ACP + H+ + NADH -> 13-methyl-tetra-decanoyl-ACP + NAD+  (cytosol)
   Genes: WWS_RS08545

23. 13-methyl-tetra-decanoyl-ACPmalonyl-[acyl-carrier-protein] C-acyltransferase (decarboxylating) (3OAS13M14), EC 2.3.1.41
   13-methyl-tetra-decanoyl-ACP + H+ + Malonyl-[acyl-carrier protein] -> 15-methyl-3-oxo-hexa-decanoyl-ACP + acyl carrier protein + CO2  (cytosol)
   Genes: WWS_RS08410 and WWS_RS08415

24. 15-methyl-3-oxo-hexa-decanoyl-ACPNADP+ oxidoreductase (3OAR15M16), EC 1.1.1.100
   15-methyl-3-oxo-hexa-decanoyl-ACP + H+ + NADPH <-> 15-methyl-3-hydroxy-hexa-decanoyl-ACP + NADP+  (cytosol)
   Genes: WWS_RS09945

25. 15-methyl-3-hydroxy-hexa-decanoyl-ACP hydro-lyase (3HAD15M16), EC 4.2.1.59
   15-methyl-3-hydroxy-hexa-decanoyl-ACP -> 15-methyl-trans-hexa-dec-2-enoyl-ACP + H2O  (cytosol)

26. 15-methyl-trans-hexa-dec-2-enoyl-ACPNAD+ oxidoreductase (A-specific) (EAR15M16x), EC 1.3.1.9
   15-methyl-trans-hexa-dec-2-enoyl-ACP + H+ + NADH -> 15-methyl-hexa-decanoyl-ACP + NAD+  (cytosol)
   Genes: WWS_RS08545

27. 4-methyl-3-oxo-hexanoyl-ACPmalonyl-[acyl-carrier-protein] C-acyltransferase (decarboxylating) (3OAS4M3O6), EC 2.3.1.41
   2-methylbutanoyl-ACP,2-methylbutyryl-ACP + H+ + Malonyl-[acyl-carrier protein] -> 4-methyl-3-oxo-hexanoyl-ACP + acyl carrier protein + CO2  (cytosol)
   Genes: WWS_RS08410 and WWS_RS08415

28. 4-methyl-3-oxo-hexanoyl-ACPNADP+ oxidoreductase (3OAR4M6), EC 1.1.1.100
   4-methyl-3-oxo-hexanoyl-ACP + H+ + NADPH <-> 4-methyl-3-hydroxy-hexanoyl-ACP + NADP+  (cytosol)
   Genes: WWS_RS09945

29. 4-methyl-3-hydroxy-hexanoyl-ACP hydro-lyase (3HAD4M6), EC 4.2.1.59
   4-methyl-3-hydroxy-hexanoyl-ACP -> 4-methyl-trans-hex-2-enoyl-ACP + H2O  (cytosol)

30. 4-methyl-trans-hex-2-enoyl-ACPNAD+ oxidoreductase (A-specific) (EAR4M6x), EC 1.3.1.9
   4-methyl-trans-hex-2-enoyl-ACP + H+ + NADH -> 4-methyl-hexanoyl-ACP + NAD+  (cytosol)
   Genes: WWS_RS08545

31. 4-methyl-hexanoyl-ACPmalonyl-[acyl-carrier-protein] C-acyltransferase (decarboxylating) (3OAS4M6), EC 2.3.1.41
   4-methyl-hexanoyl-ACP + H+ + Malonyl-[acyl-carrier protein] -> 6-methyl-3-oxo-octanoyl-ACP + acyl carrier protein + CO2  (cytosol)
   Genes: WWS_RS08410 and WWS_RS08415

32. 6-methyl-3-oxo-octanoyl-ACPNADP+ oxidoreductase (3OAR6M8), EC 1.1.1.100
   6-methyl-3-oxo-octanoyl-ACP + H+ + NADPH <-> 6-methyl-3-hydroxy-octanoyl-ACP + NADP+  (cytosol)
   Genes: WWS_RS09945

33. 6-methyl-3-hydroxy-octanoyl-ACP hydro-lyase (3HAD6M8), EC 4.2.1.59
   6-methyl-3-hydroxy-octanoyl-ACP -> 6-methyl-trans-oct-2-enoyl-ACP + H2O  (cytosol)

34. 6-methyl-trans-oct-2-enoyl-ACPNAD+ oxidoreductase (A-specific) (EAR6M8x), EC 1.3.1.9
   6-methyl-trans-oct-2-enoyl-ACP + H+ + NADH -> 6-methyl-octanoyl-ACP + NAD+  (cytosol)
   Genes: WWS_RS08545

35. 6-methyl-octanoyl-ACPmalonyl-[acyl-carrier-protein] C-acyltransferase (decarboxylating) (3OAS6M8), EC 2.3.1.41
   6-methyl-octanoyl-ACP + H+ + Malonyl-[acyl-carrier protein] -> 8-methyl-3-oxo-decanoyl-ACP + acyl carrier protein + CO2  (cytosol)
   Genes: WWS_RS08415 and WWS_RS08410

36. 8-methyl-3-oxo-decanoyl-ACPNADP+ oxidoreductase (3OAR8M10), EC 1.1.1.100
   8-methyl-3-oxo-decanoyl-ACP + H+ + NADPH <-> 8-methyl-3-hydroxy-decanoyl-ACP + NADP+  (cytosol)
   Genes: WWS_RS09945

37. 8-methyl-3-hydroxy-decanoyl-ACP hydro-lyase (3HAD8M10), EC 4.2.1.59
   8-methyl-3-hydroxy-decanoyl-ACP -> 8-methyl-trans-dec-2-enoyl-ACP + H2O  (cytosol)

38. 8-methyl-trans-dec-2-enoyl-ACPNAD+ oxidoreductase (A-specific) (EAR8M10x), EC 1.3.1.9
   8-methyl-trans-dec-2-enoyl-ACP + H+ + NADH -> 8-methyl-decanoyl-ACP + NAD+  (cytosol)
   Genes: WWS_RS08545

39. 8-methyl-decanoyl-ACPmalonyl-[acyl-carrier-protein] C-acyltransferase (decarboxylating) (3OAS8M10), EC 2.3.1.41
   8-methyl-decanoyl-ACP + H+ + Malonyl-[acyl-carrier protein] -> 10-methyl-3-oxo-dodecanoyl-ACP + acyl carrier protein + CO2  (cytosol)
   Genes: WWS_RS08415 and WWS_RS08410

40. 10-methyl-3-oxo-dodecanoyl-ACPNADP+ oxidoreductase (3OAR10M12), EC 1.1.1.100
   10-methyl-3-oxo-dodecanoyl-ACP + H+ + NADPH <-> 10-methyl-3-hydroxy-dodecanoyl-ACP + NADP+  (cytosol)
   Genes: WWS_RS09945

41. 10-methyl-3-hydroxy-dodecanoyl-ACP hydro-lyase (3HAD10M12), EC 4.2.1.59
   10-methyl-3-hydroxy-dodecanoyl-ACP -> 10-methyl-trans-dodec-2-enoyl-ACP + H2O  (cytosol)

42. 10-methyl-trans-dodec-2-enoyl-ACPNAD+ oxidoreductase (A-specific) (EAR10M12x), EC 1.3.1.9
   10-methyl-trans-dodec-2-enoyl-ACP + H+ + NADH -> 10-methyl-dodecanoyl-ACP + NAD+  (cytosol)
   Genes: WWS_RS08545

43. 10-methyl-dodecanoyl-ACPmalonyl-[acyl-carrier-protein] C-acyltransferase (decarboxylating) (3OAS10M12), EC 2.3.1.41
   10-methyl-dodecanoyl-ACP + H+ + Malonyl-[acyl-carrier protein] -> 12-methyl-3-oxo-tetra-decanoyl-ACP + acyl carrier protein + CO2  (cytosol)
   Genes: WWS_RS08410 and WWS_RS08415

44. 12-methyl-3-oxo-tetra-decanoyl-ACPNADP+ oxidoreductase (3OAR12M14), EC 1.1.1.100
   12-methyl-3-oxo-tetra-decanoyl-ACP + H+ + NADPH <-> 12-methyl-3-hydroxy-tetra-decanoyl-ACP + NADP+  (cytosol)
   Genes: WWS_RS09945

45. 12-methyl-3-hydroxy-tetra-decanoyl-ACP hydro-lyase (3HAD12M14), EC 4.2.1.59
   12-methyl-3-hydroxy-tetra-decanoyl-ACP -> 12-methyl-trans-tetra-dec-2-enoyl-ACP + H2O  (cytosol)

46. 12-methyl-trans-tetra-dec-2-enoyl-ACPNAD+ oxidoreductase (A-specific) (EAR12M14x), EC 1.3.1.9
   12-methyl-trans-tetra-dec-2-enoyl-ACP + H+ + NADH -> 12-methyl-tetra-decanoyl-ACP + NAD+  (cytosol)
   Genes: WWS_RS08545

47. 12-methyl-tetra-decanoyl-ACPmalonyl-[acyl-carrier-protein] C-acyltransferase (decarboxylating) (3OAS12M14), EC 2.3.1.41
   12-methyl-tetra-decanoyl-ACP + H+ + Malonyl-[acyl-carrier protein] -> 14-methyl-3-oxo-hexa-decanoyl-ACP + acyl carrier protein + CO2  (cytosol)
   Genes: WWS_RS08415 and WWS_RS08410

48. 14-methyl-3-oxo-hexa-decanoyl-ACPNADP+ oxidoreductase (3OAR14M16), EC 1.1.1.100
   14-methyl-3-oxo-hexa-decanoyl-ACP + H+ + NADPH <-> 14-methyl-3-hydroxy-hexa-decanoyl-ACP + NADP+  (cytosol)
   Genes: WWS_RS09945

49. 14-methyl-3-hydroxy-hexa-decanoyl-ACP hydro-lyase (3HAD14M16), EC 4.2.1.59
   14-methyl-3-hydroxy-hexa-decanoyl-ACP -> 14-methyl-trans-hexa-dec-2-enoyl-ACP + H2O  (cytosol)

50. 14-methyl-trans-hexa-dec-2-enoyl-ACPNAD+ oxidoreductase (A-specific) (EAR14M16x), EC 1.3.1.9
   14-methyl-trans-hexa-dec-2-enoyl-ACP + H+ + NADH -> 14-methyl-hexa-decanoyl-ACP + NAD+  (cytosol)
   Genes: WWS_RS08545

51. acyl-CoA dehydrogenase (octanoyl-CoA), reversed (ACOAD3rev), EC 1.3.8.7, 1.3.8.8
   H+ + NADH + trans-Oct-2-enoyl-CoA -> NAD+ + Octanoyl-CoA (n-C8:0CoA)  (cytosol)
   Genes: WWS_RS15575 or WWS_RS04765

52. acyl-CoA dehydrogenase (decanoyl-CoA), reversed (ACOAD4rev), EC 1.3.8.7, 1.3.8.8
   trans-Dec-2-enoyl-CoA + H+ + NADH -> Decanoyl-CoA (n-C10:0CoA) + NAD+  (cytosol)
   Genes: WWS_RS15575 or WWS_RS04765

53. acyl-CoA dehydrogenase (dodecanoyl-CoA), reversed (ACOAD5rev), EC 1.3.8.7, 1.3.8.8
   trans-Dodec-2-enoyl-CoA + H+ + NADH -> Dodecanoyl-CoA (n-C12:0CoA) + NAD+  (cytosol)
   Genes: WWS_RS15575 or WWS_RS04765

54. acyl-CoA dehydrogenase (tetradecanoyl-CoA), reversed (ACOAD6rev), EC 1.3.8.7, 1.3.8.8
   H+ + NADH + trans-Tetradec-2-enoyl-CoA -> NAD+ + Tetradecanoyl-CoA (n-C14:0CoA)  (cytosol)
   Genes: WWS_RS15575 or WWS_RS04765

55. acyl-CoA dehydrogenase (hexadecanoyl-CoA), irreversible (ACOAD7i), EC 1.3.8.7, 1.3.8.8
   H+ + trans-Hexadec-2-enoyl-CoA + NADH -> NAD+ + Palmitoyl-CoA (n-C16:0CoA)  (cytosol)
   Genes: WWS_RS15575 or WWS_RS04765

56. 10-methyl-trans-undec-2-enoyl-ACPNAD+ oxidoreductase (A-specific) (EAR10M11x), EC 1.3.1.9
   10-methyl-trans-undec-2-enoyl-ACP + H+ + NADH -> 10-methyl-undecanoyl-ACP + NAD+  (cytosol)
   Genes: WWS_RS08545

57. 10-methyl-undecanoyl-ACPmalonyl-[acyl-carrier-protein] C-acyltransferase (decarboxylating) (3OAS10M11), EC 2.3.1.41
   10-methyl-undecanoyl-ACP + H+ + Malonyl-[acyl-carrier protein] -> 12-methyl-3-oxo-tridecanoyl-ACP + acyl carrier protein + CO2  (cytosol)
   Genes: WWS_RS08415 and WWS_RS08410

58. 12-methyl-3-oxo-tridecanoyl-ACPNADP+ oxidoreductase (3OAR12M13), EC 1.1.1.100
   12-methyl-3-oxo-tridecanoyl-ACP + H+ + NADPH <-> 12-methyl-3-hydroxy-tridecanoyl-ACP + NADP+  (cytosol)
   Genes: WWS_RS09945

59. 12-methyl-trans-tridec-2-enoyl-ACPNAD+ oxidoreductase (A-specific) (EAR12M13x), EC 1.3.1.9
   12-methyl-trans-tridec-2-enoyl-ACP + H+ + NADH -> 12-methyl-tridecanoyl-ACP + NAD+  (cytosol)
   Genes: WWS_RS08545

60. 12-methyl-tridecanoyl-ACPmalonyl-[acyl-carrier-protein] C-acyltransferase (decarboxylating) (3OAS12M13), EC 2.3.1.41
   12-methyl-tridecanoyl-ACP + H+ + Malonyl-[acyl-carrier protein] -> 14-methyl-3-oxo-pentadecanoyl-ACP + acyl carrier protein + CO2  (cytosol)
   Genes: WWS_RS08410 and WWS_RS08415

61. 14-methyl-3-oxo-pentadecanoyl-ACPNADP+ oxidoreductase (3OAR14M15), EC 1.1.1.100
   14-methyl-3-oxo-pentadecanoyl-ACP + H+ + NADPH <-> 14-methyl-3-hydroxy-pentadecanoyl-ACP + NADP+  (cytosol)
   Genes: WWS_RS09945

62. 14-methyl-trans-pentadec-2-enoyl-ACPNAD+ oxidoreductase (A-specific) (EAR14M15x), EC 1.3.1.9
   14-methyl-trans-pentadec-2-enoyl-ACP + H+ + NADH -> 14-methyl-pentadecanoyl-ACP + NAD+  (cytosol)
   Genes: WWS_RS08545

63. 4-methyl-trans-pent-2-enoyl-ACPNAD+ oxidoreductase (A-specific) (EAR4M5x), EC 1.3.1.9
   4-methyl-trans-pent-2-enoyl-ACP + H+ + NADH -> 4-methyl-pentanoyl-ACP + NAD+  (cytosol)
   Genes: WWS_RS08545

64. 4-methyl-pentanoyl-ACPmalonyl-[acyl-carrier-protein] C-acyltransferase (decarboxylating) (3OAS4M5), EC 2.3.1.41
   4-methyl-pentanoyl-ACP + H+ + Malonyl-[acyl-carrier protein] -> 6-methyl-3-oxo-heptanoyl-ACP + acyl carrier protein + CO2  (cytosol)
   Genes: WWS_RS08415 and WWS_RS08410

65. 6-methyl-3-oxo-heptanoyl-ACPNADP+ oxidoreductase (3OAR6M7), EC 1.1.1.100
   6-methyl-3-oxo-heptanoyl-ACP + H+ + NADPH <-> 6-methyl-3-hydroxy-heptanoyl-ACP + NADP+  (cytosol)
   Genes: WWS_RS09945

66. 6-methyl-trans-hept-2-enoyl-ACPNAD+ oxidoreductase (A-specific) (EAR6M7x), EC 1.3.1.9
   6-methyl-trans-hept-2-enoyl-ACP + H+ + NADH -> 6-methyl-heptanoyl-ACP + NAD+  (cytosol)
   Genes: WWS_RS08545

67. 6-methyl-heptanoyl-ACPmalonyl-[acyl-carrier-protein] C-acyltransferase (decarboxylating) (3OAS6M7), EC 2.3.1.41
   6-methyl-heptanoyl-ACP + H+ + Malonyl-[acyl-carrier protein] -> 8-methyl-3-oxo-nonanoyl-ACP + acyl carrier protein + CO2  (cytosol)
   Genes: WWS_RS08410 and WWS_RS08415

68. 8-methyl-3-oxo-nonanoyl-ACPNADP+ oxidoreductase (3OAR8M9), EC 1.1.1.100
   8-methyl-3-oxo-nonanoyl-ACP + H+ + NADPH <-> 8-methyl-3-hydroxy-nonanoyl-ACP + NADP+  (cytosol)
   Genes: WWS_RS09945

69. 8-methyl-trans-non-2-enoyl-ACPNAD+ oxidoreductase (A-specific) (EAR8M9x), EC 1.3.1.9
   8-methyl-trans-non-2-enoyl-ACP + H+ + NADH -> 8-methyl-nonanoyl-ACP + NAD+  (cytosol)
   Genes: WWS_RS08545

70. 8-methyl-nonanoyl-ACPmalonyl-[acyl-carrier-protein] C-acyltransferase (decarboxylating) (3OAS8M9), EC 2.3.1.41
   8-methyl-nonanoyl-ACP + H+ + Malonyl-[acyl-carrier protein] -> 10-methyl-3-oxo-undecanoyl-ACP + acyl carrier protein + CO2  (cytosol)
   Genes: WWS_RS08415 and WWS_RS08410

71. 10-methyl-3-oxo-undecanoyl-ACPNADP+ oxidoreductase (3OAR10M11), EC 1.1.1.100
   10-methyl-3-oxo-undecanoyl-ACP + H+ + NADPH <-> 10-methyl-3-hydroxy-undecanoyl-ACP + NADP+  (cytosol)
   Genes: WWS_RS09945

72. 2-Methylprop-2-enoyl-CoA (2-Methylbut-2-enoyl-CoA) (ECOAH9), EC 4.2.1.17
   2-methylcrotonoyl-CoA(4-) + H2O <-> (2S,3S)-3-hydroxy-2-methylbutanoyl-CoA(4-)  (cytosol)
   Genes: WWS_RS05050

73. 3-hydroxyacyl-CoA dehydrogenase (2-Methylacetoacetyl-CoA) (HACD9), EC 1.1.1.35
   (2S,3S)-3-hydroxy-2-methylbutanoyl-CoA(4-) + NAD+ <-> 2-methylacetoacetyl-CoA(4-) + H+ + NADH  (cytosol)
   Genes: (WWS_RS05050 or WWS_RS15875) and WWS_RS05050

74. Fatty-Acid- Coenzyme A Ligase (Tetradecanoate) (FACOAL140i), EC 6.2.1.3
   ATP + CoA + tetradecanoate (n-C14:0) -> AMP + Diphosphate + Tetradecanoyl-CoA (n-C14:0CoA)  (cytosol)
   Genes: WWS_RS05060 or WWS_RS04785 or WWS_RS06675

75. C160 Fatty Acid Activation (FACOAL160i), EC 6.2.1.3
   ATP + CoA + Hexadecanoate (n-C16:0) -> AMP + Palmitoyl-CoA (n-C16:0CoA) + Diphosphate  (cytosol)
   Genes: WWS_RS05060 or WWS_RS04785 or WWS_RS06675

76. Fatty-Acid- Coenzyme A Ligase (Hexadecenoate) (FACOAL161)
   ATP + CoA + Hexadecenoate (n-C16:1) <-> AMP + Hexadecenoyl-CoA (n-C16:1CoA) + Diphosphate  (cytosol)
   Genes: WWS_RS04785 or WWS_RS06675 or WWS_RS05060

77. C180 Fatty Acid Activation (FACOAL180i), EC 6.2.1.3
   ATP + CoA + octadecanoate (n-C18:0) -> AMP + Diphosphate + Stearoyl-CoA (n-C18:0CoA)  (cytosol)
   Genes: WWS_RS06675 or WWS_RS04785 or WWS_RS05060

78. C181 Fatty Acid Activation (FACOAL181i), EC 6.2.1.3
   ATP + CoA + octadecenoate (n-C18:1) -> AMP + Octadecenoyl-CoA (n-C18:1CoA) + Diphosphate  (cytosol)
   Genes: WWS_RS04785 or WWS_RS06675 or WWS_RS05060

79. fatty-acid--CoA ligase (ANTEISO15) (FACOALAI15), EC 6.2.1.3
   ATP + CoA + Fatty acid (Anteiso-C15:0) <-> fa4coa,Anteiso-C15:0 CoA Anteisopentadecanoyl-CoA + AMP + Diphosphate  (cytosol)
   Genes: WWS_RS04785 or WWS_RS06675 or WWS_RS05060

80. fatty-acid--CoA ligase (ANTEISO17) (FACOALAI17), EC 6.2.1.3
   ATP + CoA + Fatty acid (Anteiso-C17:0) <-> fa12coa,Anteiso-C17:0 CoA Anteisoheptadecanoyl-CoA + AMP + Diphosphate  (cytosol)
   Genes: WWS_RS06675 or WWS_RS04785 or WWS_RS05060

81. fatty-acid--CoA ligase (ISO14) (FACOALI14), EC 6.2.1.3
   ATP + CoA + Fatty acid (Iso-C14:0) <-> AMP + fa1coa,Iso-C14:0 CoA Isotetradecanoyl-CoA + Diphosphate  (cytosol)
   Genes: WWS_RS05060 or WWS_RS04785 or WWS_RS06675

82. fatty-acid--CoA ligase (ISO15) (FACOALI15), EC 6.2.1.3
   ATP + CoA + Fatty acid (Iso-C15:0) <-> AMP + fa3coa,Iso-C15:0 CoA Isopentadecanoyl-CoA + Diphosphate  (cytosol)
   Genes: WWS_RS04785 or WWS_RS06675 or WWS_RS05060

83. fatty-acid--CoA ligase (ISO16) (FACOALI16), EC 6.2.1.3
   ATP + CoA + Fatty acid (iso-C16:0) <-> AMP + fa6coa,Iso-C16:0 CoA Isohexadecanoyl-CoA + Diphosphate  (cytosol)
   Genes: WWS_RS06675 or WWS_RS04785 or WWS_RS05060

84. fatty-acid--CoA ligase (ISO17) (FACOALI17), EC 6.2.1.3
   ATP + CoA + Fatty acid (Iso-C17:0) <-> AMP + fa11coa, Iso-C17:0 CoA Isoheptadecanoyl-CoA + Diphosphate  (cytosol)
   Genes: WWS_RS04785 or WWS_RS06675 or WWS_RS05060

85. 3-hydroxyacyl-CoA dehydrogenase (acetoacetyl-CoA) (HACD1), EC 1.1.1.35
   Acetoacetyl-CoA + H+ + NADH <-> (S)-3-hydroxybutanoyl-CoA(4-) + NAD+  (cytosol)
   Genes: (WWS_RS05050 or WWS_RS15875) and WWS_RS05050

86. 3-hydroxyacyl-CoA dehydrogenase (3-oxohexanoyl-CoA) (HACD2), EC 1.1.1.35
   3-Oxohexanoyl-CoA + H+ + NADH <-> (S)-3-Hydroxyhexanoyl-CoA + NAD+  (cytosol)
   Genes: (WWS_RS15875 or WWS_RS05050) and WWS_RS05050

87. 3-hydroxyacyl-CoA dehydrogenase (3-oxooctanoyl-CoA) (HACD3), EC 1.1.1.35
   3-Oxooctanoyl-CoA + H+ + NADH <-> (S)-3-Hydroxyoctanoyl-CoA + NAD+  (cytosol)
   Genes: (WWS_RS05050 or WWS_RS15875) and WWS_RS05050

88. 3-hydroxyacyl-CoA dehydrogenase (3-oxodecanoyl-CoA) (HACD4), EC 1.1.1.35
   3-Oxodecanoyl-CoA + H+ + NADH <-> (S)-3-Hydroxydecanoyl-CoA + NAD+  (cytosol)
   Genes: WWS_RS05050 and (WWS_RS05050 or WWS_RS15875)

89. 3-hydroxyacyl-CoA dehydrogenase (3-oxododecanoyl-CoA) (HACD5), EC 1.1.1.35
   3-Oxododecanoyl-CoA + H+ + NADH <-> (S)-3-Hydroxydodecanoyl-CoA + NAD+  (cytosol)
   Genes: WWS_RS05050 and (WWS_RS15875 or WWS_RS05050)

90. 3-hydroxyacyl-CoA dehydrogenase (3-oxotetradecanoyl-CoA) (HACD6), EC 1.1.1.35
   3-Oxotetradecanoyl-CoA + H+ + NADH <-> (S)-3-Hydroxytetradecanoyl-CoA + NAD+  (cytosol)
   Genes: (WWS_RS15875 or WWS_RS05050) and WWS_RS05050

91. 3-hydroxyacyl-CoA dehydrogenase (3-oxohexadecanoyl-CoA) (HACD7), EC 1.1.1.35
   3-oxopalmitoyl-CoA(4-) + H+ + NADH <-> (S)-3-Hydroxyhexadecanoyl-CoA + NAD+  (cytosol)
   Genes: WWS_RS05050 and (WWS_RS15875 or WWS_RS05050)

92. 3-hydroxyadipyl-CoA dehydrogenase (NADH) (HADPCOADH3), EC 1.1.1.35
   (3S)-3-Hydroxyadipyl-CoA + NAD+ -> H+ + NADH + 3-Oxoadipyl-CoA  (cytosol)
   Genes: WWS_RS05050 and (WWS_RS05050 or WWS_RS15875)

93. beta-ketoacyl-ACP synthase (KAS14), EC 2.3.1.41
   Acetyl-ACP + H+ + Malonyl-[acyl-carrier protein] -> acyl carrier protein + Acetoacetyl-ACP + CO2  (cytosol)
   Genes: WWS_RS08410 and WWS_RS08415

94. 3-oxoacyl-[acyl-carrier-protein] reductase (n-C4:0) (3OAR40), EC 1.1.1.100
   Acetoacetyl-ACP + H+ + NADPH <-> (3R)-3-Hydroxyacyl-[acyl-carrier protein] + NADP+  (cytosol)
   Genes: WWS_RS09945

95. 3-hydroxyacyl-[acyl-carrier-protein] dehydratase (n-C4:0) (3HAD40), EC 4.2.1.59
   (3R)-3-Hydroxyacyl-[acyl-carrier protein] -> But-2-enoyl-[acyl-carrier protein] + H2O  (cytosol)

96. enoyl-[acyl-carrier-protein] reductase (NADH) (n-C4:0) (EAR40x), EC 1.3.1.9
   But-2-enoyl-[acyl-carrier protein] + H+ + NADH -> Butyryl-ACP (n-C4:0ACP) + NAD+  (cytosol)
   Genes: WWS_RS08545

97. 3-oxoacyl-[acyl-carrier-protein] synthase (n-C6:0) (3OAS60), EC 2.3.1.41
   Butyryl-ACP (n-C4:0ACP) + H+ + Malonyl-[acyl-carrier protein] -> 3-Oxohexanoyl-[acyl-carrier protein] + acyl carrier protein + CO2  (cytosol)
   Genes: WWS_RS08415 and WWS_RS08410

98. 3-oxoacyl-[acyl-carrier-protein] reductase (n-C6:0) (3OAR60), EC 1.1.1.100
   3-Oxohexanoyl-[acyl-carrier protein] + H+ + NADPH <-> (R)-3-Hydroxyhexanoyl-[acyl-carrier protein] + NADP+  (cytosol)
   Genes: WWS_RS09945

99. 3-hydroxyacyl-[acyl-carrier-protein] dehydratase (n-C6:0) (3HAD60), EC 4.2.1.59
   (R)-3-Hydroxyhexanoyl-[acyl-carrier protein] -> H2O + trans-Hex-2-enoyl-[acyl-carrier protein]  (cytosol)

100. enoyl-[acyl-carrier-protein] reductase (NADH) (n-C6:0) (EAR60x), EC 1.3.1.9
   H+ + NADH + trans-Hex-2-enoyl-[acyl-carrier protein] -> Hexanoyl-ACP (n-C6:0ACP) + NAD+  (cytosol)
   Genes: WWS_RS08545

101. 3-oxoacyl-[acyl-carrier-protein] synthase (n-C8:0) (3OAS80), EC 2.3.1.41
   H+ + Hexanoyl-ACP (n-C6:0ACP) + Malonyl-[acyl-carrier protein] -> 3-Oxooctanoyl-[acyl-carrier protein] + acyl carrier protein + CO2  (cytosol)
   Genes: WWS_RS08415 and WWS_RS08410

102. 3-oxoacyl-[acyl-carrier-protein] reductase (n-C8:0) (3OAR80), EC 1.1.1.100
   3-Oxooctanoyl-[acyl-carrier protein] + H+ + NADPH <-> (R)-3-Hydroxyoctanoyl-[acyl-carrier protein] + NADP+  (cytosol)
   Genes: WWS_RS09945

103. 3-hydroxyacyl-[acyl-carrier-protein] dehydratase (n-C8:0) (3HAD80), EC 4.2.1.59
   (R)-3-Hydroxyoctanoyl-[acyl-carrier protein] -> H2O + trans-Oct-2-enoyl-[acyl-carrier protein]  (cytosol)

104. enoyl-[acyl-carrier-protein] reductase (NADH) (n-C8:0) (EAR80x), EC 1.3.1.9
   H+ + NADH + trans-Oct-2-enoyl-[acyl-carrier protein] -> NAD+ + Octanoyl-ACP (n-C8:0ACP)  (cytosol)
   Genes: WWS_RS08545

105. 3-oxoacyl-[acyl-carrier-protein] synthase (n-C10:0) (3OAS100), EC 2.3.1.41
   H+ + Malonyl-[acyl-carrier protein] + Octanoyl-ACP (n-C8:0ACP) -> 3-Oxodecanoyl-[acyl-carrier protein] + acyl carrier protein + CO2  (cytosol)
   Genes: WWS_RS08415 and WWS_RS08410

106. 3-oxoacyl-[acyl-carrier-protein] reductase (n-C10:0) (3OAR100), EC 1.1.1.100
   3-Oxodecanoyl-[acyl-carrier protein] + H+ + NADPH <-> (R)-3-Hydroxydecanoyl-[acyl-carrier protein] + NADP+  (cytosol)
   Genes: WWS_RS09945

107. 3-hydroxyacyl-[acyl-carrier-protein] dehydratase (n-C10:0) (3HAD100), EC 4.2.1.59
   (R)-3-Hydroxydecanoyl-[acyl-carrier protein] -> H2O + trans-Dec-2-enoyl-[acyl-carrier protein]  (cytosol)

108. enoyl-[acyl-carrier-protein] reductase (NADH) (n-C10:0) (EAR100x), EC 1.3.1.9
   H+ + NADH + trans-Dec-2-enoyl-[acyl-carrier protein] -> Decanoyl-ACP (n-C10:0ACP) + NAD+  (cytosol)
   Genes: WWS_RS08545

109. 3-oxoacyl-[acyl-carrier-protein] synthase (n-C12:0) (3OAS120), EC 2.3.1.41
   Decanoyl-ACP (n-C10:0ACP) + H+ + Malonyl-[acyl-carrier protein] -> 3-Oxododecanoyl-[acyl-carrier protein] + acyl carrier protein + CO2  (cytosol)
   Genes: WWS_RS08410 and WWS_RS08415

110. 3-oxoacyl-[acyl-carrier-protein] reductase (n-C12:0) (3OAR120), EC 1.1.1.100
   3-Oxododecanoyl-[acyl-carrier protein] + H+ + NADPH <-> (R)-3-Hydroxydodecanoyl-[acyl-carrier protein] + NADP+  (cytosol)
   Genes: WWS_RS09945

111. 3-hydroxyacyl-[acyl-carrier-protein] dehydratase (n-C12:0) (3HAD120), EC 4.2.1.59
   (R)-3-Hydroxydodecanoyl-[acyl-carrier protein] -> H2O + trans-Dodec-2-enoyl-[acyl-carrier protein]  (cytosol)

112. enoyl-[acyl-carrier-protein] reductase (NADH) (n-C12:0) (EAR120x), EC 1.3.1.9
   H+ + NADH + trans-Dodec-2-enoyl-[acyl-carrier protein] -> Dodecanoyl-ACP (n-C12:0ACP) + NAD+  (cytosol)
   Genes: WWS_RS08545

113. 3-oxoacyl-[acyl-carrier-protein] synthase (n-C14:0) (3OAS140), EC 2.3.1.41
   Dodecanoyl-ACP (n-C12:0ACP) + H+ + Malonyl-[acyl-carrier protein] -> 3-Oxotetradecanoyl-[acyl-carrier protein] + acyl carrier protein + CO2  (cytosol)
   Genes: WWS_RS08410 and WWS_RS08415

114. 3-oxoacyl-[acyl-carrier-protein] reductase (n-C14:0) (3OAR140), EC 1.1.1.100
   3-Oxotetradecanoyl-[acyl-carrier protein] + H+ + NADPH <-> (R)-3-Hydroxytetradecanoyl-[acyl-carrier protein] + NADP+  (cytosol)
   Genes: WWS_RS09945

115. 3-hydroxyacyl-[acyl-carrier-protein] dehydratase (n-C14:0) (3HAD140), EC 4.2.1.59
   (R)-3-Hydroxytetradecanoyl-[acyl-carrier protein] -> H2O + trans-Tetradec-2-enoyl-[acyl-carrier protein]  (cytosol)

116. enoyl-[acyl-carrier-protein] reductase (NADH) (n-C14:0) (EAR140x), EC 1.3.1.9
   H+ + NADH + trans-Tetradec-2-enoyl-[acyl-carrier protein] -> Myristoyl-ACP (n-C14:0ACP) + NAD+  (cytosol)
   Genes: WWS_RS08545

117. 3-oxoacyl-[acyl-carrier-protein] synthase (n-C16:0) (3OAS160), EC 2.3.1.41
   H+ + Malonyl-[acyl-carrier protein] + Myristoyl-ACP (n-C14:0ACP) -> 3-Oxohexadecanoyl-[acyl-carrier protein] + acyl carrier protein + CO2  (cytosol)
   Genes: WWS_RS08410 and WWS_RS08415

118. 3-oxoacyl-[acyl-carrier-protein] reductase (n-C16:0) (3OAR160), EC 1.1.1.100
   3-Oxohexadecanoyl-[acyl-carrier protein] + H+ + NADPH <-> R-3-hydroxypalmitoyl-[acyl-carrier protein] + NADP+  (cytosol)
   Genes: WWS_RS09945

119. 3-hydroxyacyl-[acyl-carrier-protein] dehydratase (n-C16:0) (3HAD160), EC 4.2.1.59
   R-3-hydroxypalmitoyl-[acyl-carrier protein] -> H2O + trans-Hexadec-2-enoyl-[acyl-carrier protein]  (cytosol)

120. enoyl-[acyl-carrier-protein] reductase (NADH) (n-C16:0) (EAR160x), EC 1.3.1.9
   H+ + NADH + trans-Hexadec-2-enoyl-[acyl-carrier protein] -> NAD+ + Palmitoyl-ACP (n-C16:0ACP)  (cytosol)
   Genes: WWS_RS08545

121. 3-oxoacyl-[acyl-carrier-protein] synthase (n-C18:0) (3OAS180), EC 2.3.1.41
   H+ + Malonyl-[acyl-carrier protein] + Palmitoyl-ACP (n-C16:0ACP) -> 3-Oxooctadecanoyl-[acyl-carrier protein] + acyl carrier protein + CO2  (cytosol)
   Genes: WWS_RS08415 and WWS_RS08410

122. 3-oxoacyl-[acyl-carrier-protein] reductase (n-C18:0) (3OAR180), EC 1.1.1.100
   3-Oxooctadecanoyl-[acyl-carrier protein] + H+ + NADPH <-> (R)-3-Hydroxyoctadecanoyl-[acyl-carrier protein] + NADP+  (cytosol)
   Genes: WWS_RS09945

123. 3-hydroxyacyl-[acyl-carrier-protein] dehydratase (n-C18:0) (3HAD180), EC 4.2.1.59
   (R)-3-Hydroxyoctadecanoyl-[acyl-carrier protein] -> H2O + trans-octadec-2-enoyl-[acyl-carrier protein]  (cytosol)

124. enoyl-[acyl-carrier-protein] reductase (NADH) (n-C18:0) (EAR180x), EC 1.3.1.9
   H+ + NADH + trans-octadec-2-enoyl-[acyl-carrier protein] -> NAD+ + Octadecanoyl-ACP (n-C18:0ACP)  (cytosol)
   Genes: WWS_RS08545

Genes: WWS_RS09945, WWS_RS08415, WWS_RS08410, WWS_RS15575, WWS_RS04765, WWS_RS08545, WWS_RS05050, WWS_RS05060, WWS_RS04785, WWS_RS06675, WWS_RS15875